Aminoacyl-tRNA biosynthesis - Acidovorax carolinensis P3
KEGG pathway acis00970
Organism: Acidovorax carolinensis P3 (Prokaryotes > Bacteria > Betaproteobacteria > Acidovorax)
Projected from a reference pathway through KEGG orthologs, so not all of it need apply to this organism.
Class: Genetic Information Processing > Translation

## Reactions
- L-Tyrosine => L-Tyrosyl-tRNA(Tyr). ATP + L-Tyrosine + tRNA(Tyr) <=> AMP + Diphosphate + L-Tyrosyl-tRNA(Tyr) (R02918, EC 6.1.1.1). Catalysed by tyrosyl-tRNA synthetase: CBP35_02960.
- L-Alanine => L-Alanyl-tRNA. ATP + L-Alanine + tRNA(Ala) <=> AMP + Diphosphate + L-Alanyl-tRNA (R03038, EC 6.1.1.7). Catalysed by alanyl-tRNA synthetase: CBP35_08475.
- L-Arginine => L-Arginyl-tRNA(Arg). ATP + L-Arginine + tRNA(Arg) <=> AMP + Diphosphate + L-Arginyl-tRNA(Arg) (R03646, EC 6.1.1.19). Catalysed by arginyl-tRNA synthetase: CBP35_01185.
- L-Asparaginyl-tRNA(Asn) => L-Aspartyl-tRNA(Asn). L-Asparaginyl-tRNA(Asn) + L-Glutamate + Orthophosphate + ADP <=> L-Aspartyl-tRNA(Asn) + L-Glutamine + ATP + H2O (R04212, EC 6.3.5.6). Catalysed by aspartyl-tRNA(Asn)/glutamyl-tRNA(Gln) amidotransferase subunit A: CBP35_05900; aspartyl-tRNA(Asn)/glutamyl-tRNA(Gln) amidotransferase subunit B: CBP35_17700; aspartyl-tRNA(Asn)/glutamyl-tRNA(Gln) amidotransferase subunit C: CBP35_17690.
- L-Cysteine => L-Cysteinyl-tRNA(Cys). ATP + L-Cysteine + tRNA(Cys) <=> AMP + Diphosphate + L-Cysteinyl-tRNA(Cys) (R03650, EC 6.1.1.16). Catalysed by cysteinyl-tRNA synthetase: CBP35_11885.
- L-Glutamine => Glutaminyl-tRNA. ATP + L-Glutamine + tRNA(Gln) <=> AMP + Diphosphate + Glutaminyl-tRNA (R03652, EC 6.1.1.18). Catalysed by glutaminyl-tRNA synthetase: CBP35_11945.
- Glutaminyl-tRNA => L-Glutamyl-tRNA(Gln). Glutaminyl-tRNA + L-Glutamate + Orthophosphate + ADP <=> L-Glutamyl-tRNA(Gln) + L-Glutamine + ATP + H2O (R03905, EC 6.3.5.7). Catalysed by aspartyl-tRNA(Asn)/glutamyl-tRNA(Gln) amidotransferase subunit A: CBP35_05900; aspartyl-tRNA(Asn)/glutamyl-tRNA(Gln) amidotransferase subunit B: CBP35_17700; aspartyl-tRNA(Asn)/glutamyl-tRNA(Gln) amidotransferase subunit C: CBP35_17690.
- Glycine => Glycyl-tRNA(Gly). ATP + Glycine + tRNA(Gly) <=> AMP + Diphosphate + Glycyl-tRNA(Gly) (R03654, EC 6.1.1.14). Catalysed by glycyl-tRNA synthetase alpha chain: CBP35_16015; glycyl-tRNA synthetase beta chain: CBP35_16010.
- L-Histidine => L-Histidyl-tRNA(His). ATP + L-Histidine + tRNA(His) <=> AMP + Diphosphate + L-Histidyl-tRNA(His) (R03655, EC 6.1.1.21). Catalysed by histidyl-tRNA synthetase: CBP35_05630.
- L-Isoleucine => L-Isoleucyl-tRNA(Ile). ATP + L-Isoleucine + tRNA(Ile) <=> AMP + Diphosphate + L-Isoleucyl-tRNA(Ile) (R03656, EC 6.1.1.5). Catalysed by isoleucyl-tRNA synthetase: CBP35_04095.
- L-Leucine => L-Leucyl-tRNA. ATP + L-Leucine + tRNA(Leu) <=> AMP + Diphosphate + L-Leucyl-tRNA (R03657, EC 6.1.1.4). Catalysed by leucyl-tRNA synthetase: CBP35_01020.
- L-Methionine => L-Methionyl-tRNA. ATP + L-Methionine + tRNA(Met) <=> AMP + Diphosphate + L-Methionyl-tRNA (R03659, EC 6.1.1.10). Catalysed by methionyl-tRNA synthetase: CBP35_14255.
- L-Methionyl-tRNA + 10-Formyltetrahydrofolate <=> Tetrahydrofolate + N-Formylmethionyl-tRNA (R03940, EC 2.1.2.9). Catalysed by methionyl-tRNA formyltransferase: CBP35_07750.
- L-Phenylalanine => L-Phenylalanyl-tRNA(Phe). ATP + L-Phenylalanine + tRNA(Phe) <=> AMP + Diphosphate + L-Phenylalanyl-tRNA(Phe) (R03660, EC 6.1.1.20). Catalysed by phenylalanyl-tRNA synthetase alpha chain: CBP35_07910; phenylalanyl-tRNA synthetase beta chain: CBP35_07915.
- L-Proline => L-Prolyl-tRNA(Pro). ATP + L-Proline + tRNA(Pro) <=> AMP + Diphosphate + L-Prolyl-tRNA(Pro) (R03661, EC 6.1.1.15). Catalysed by prolyl-tRNA synthetase: CBP35_03530.
- L-Serine => L-Seryl-tRNA(Ser). ATP + L-Serine + tRNA(Ser) <=> AMP + Diphosphate + L-Seryl-tRNA(Ser) (R03662, EC 6.1.1.11). Catalysed by seryl-tRNA synthetase: CBP35_04005.
- L-Threonine => L-Threonyl-tRNA(Thr). ATP + L-Threonine + tRNA(Thr) <=> AMP + Diphosphate + L-Threonyl-tRNA(Thr) (R03663, EC 6.1.1.3). Catalysed by threonyl-tRNA synthetase: CBP35_07890.
- L-Valine => L-Valyl-tRNA(Val). ATP + L-Valine + tRNA(Val) <=> AMP + Diphosphate + L-Valyl-tRNA(Val) (R03665, EC 6.1.1.9). Catalysed by valyl-tRNA synthetase: CBP35_12875.
- L-Aspartate => L-Aspartyl-tRNA(Asp). tRNA(Asp) + L-Aspartate + ATP <=> L-Aspartyl-tRNA(Asp) + Diphosphate + AMP (R05577, EC 6.1.1.12). Catalysed by aspartyl-tRNA synthetase: CBP35_03675.
- L-Glutamate => L-Glutamyl-tRNA(Glu). tRNA(Glu) + L-Glutamate + ATP <=> L-Glutamyl-tRNA(Glu) + Diphosphate + AMP (R05578, EC 6.1.1.17). Catalysed by glutamyl-tRNA synthetase: CBP35_06680.
- L-Serine => L-Seryl-tRNA(Sec). ATP + L-Serine + tRNA(Sec) <=> AMP + Diphosphate + L-Seryl-tRNA(Sec) (R08218, EC 6.1.1.11). Catalysed by seryl-tRNA synthetase: CBP35_04005.

## Other genes on the map
- CBP35_01125: tRNA-Ala [K14218]
- CBP35_02590: tRNA-Ala [K14218]
- CBP35_05700: tRNA-Ala [K14218]
- CBP35_06685: tRNA-Ala [K14218]
- CBP35_06700: tRNA-Ala [K14218]
- CBP35_09930: tRNA-Ala [K14218]
- CBP35_03845: tRNA-Arg [K14219]
- CBP35_06795: tRNA-Arg [K14219]
- CBP35_14700: tRNA-Arg [K14219]
- CBP35_17310: tRNA-Arg [K14219]
- CBP35_19285: tRNA-Arg [K14219]
- CBP35_19290: tRNA-Arg [K14219]
- CBP35_06410: tRNA-Asn [K14220]
- CBP35_06415: tRNA-Asn [K14220]
- CBP35_06695: tRNA-Asp [K14221]
- CBP35_06710: tRNA-Asp [K14221]
- CBP35_11465: tRNA-Cys [K14222]
- CBP35_03785: tRNA-Gln [K14223]
- CBP35_06690: tRNA-Glu [K14224]
- CBP35_06705: tRNA-Glu [K14224]
- CBP35_08445: tRNA-Gly [K14225]
- CBP35_11460: tRNA-Gly [K14225]
- CBP35_11470: tRNA-Gly [K14225]
- CBP35_16945: tRNA-Gly [K14225]
- CBP35_10320: tRNA-His [K14226]
- CBP35_01120: tRNA-Ile [K14227]
- CBP35_02585: tRNA-Ile [K14227]
- CBP35_05695: tRNA-Ile [K14227]
- CBP35_09935: tRNA-Ile [K14227]
- CBP35_04995: tRNA-Leu [K14228]
- CBP35_05865: tRNA-Leu [K14228]
- CBP35_05870: tRNA-Leu [K14228]
- CBP35_11495: tRNA-Leu [K14228]
- CBP35_04300: tRNA-Lys [K14229]
- CBP35_08050: tRNA-Lys [K14229]
- CBP35_01825: tRNA-Met [K14230]
- CBP35_03840: tRNA-Met [K14230]
- CBP35_14895: tRNA-Met [K14230]
- CBP35_16860: tRNA-Phe [K14231]
- CBP35_03495: tRNA-Pro [K14232]
- CBP35_07290: tRNA-Pro [K14232]
- CBP35_07930: tRNA-Pro [K14232]
- CBP35_03960: tRNA-Ser [K14233]
- CBP35_04010: tRNA-Ser [K14233]
- CBP35_06970: tRNA-Ser [K14233]
- CBP35_11860: tRNA-Ser [K14233]
- CBP35_03415: tRNA-Thr [K14234]
- CBP35_06565: tRNA-Thr [K14234]
- CBP35_16940: tRNA-Thr [K14234]
- CBP35_16930: tRNA-Trp [K14235]
- CBP35_16950: tRNA-Tyr [K14236]
- CBP35_08840: tRNA-Val [K14237]
- CBP35_08845: tRNA-Val [K14237]
- CBP35_10330: tRNA-Val [K14237]
- CBP35_10410: tRNA-Val [K14237]
